One subsystem of EMBL GEMs Xanthomonas massiliensis SN8, a genome-scale metabolic model of Xanthomonas massiliensis SN8: 8 reactions and 10 genes.
The model file names no subsystems; reactions are grouped by the subsystem or pathway that their identifiers have in BiGG, VMH, KEGG or MetaCyc, so a group may be only a fragment of its pathway.

reaction | equation | compartment | EC | gene rule | PMID
D-serine dehydrogenase | NADP+ + D-Serine <=> 2-Aminomalonate semialdehyde + H+ + NADPH | cytosol | - | WP_066093222.1 | -
L-serine dehydrogenase | NADP+ + L-Serine <=> 2-Aminomalonate semialdehyde + H+ + NADPH | cytosol | 1.1.1.276 | WP_066093222.1 or WP_066098212.1 | -
Glycine hydroxymethyltransferase, reversible | L-Serine + 5,6,7,8-Tetrahydrofolate <=> Glycine + H2O + 5,10-Methylenetetrahydrofolate | cytosol | 2.1.2.1 | WP_066098017.1 | -
Glycine C-acetyltransferase | Acetyl-CoA + Glycine <=> L-2-Amino-3-oxobutanoate + CoA | cytosol | 2.3.1.37 | WP_066097578.1 | -
Phosphoglycerate dehydrogenase | 3-Phospho-D-glycerate + NAD+ => 3-Phosphohydroxypyruvate + H+ + NADH | cytosol | 1.1.1.95 | WP_066095457.1 or WP_078059566.1 | -
Phosphoserine transaminase | 3-Phosphohydroxypyruvate + L-Glutamate => 2-Oxoglutarate + O-Phospho-L-serine | cytosol | 2.6.1.52 | WP_066095800.1 | -
L-serine deaminase | L-Serine => Ammonium + Pyruvate | cytosol | 4.3.1.19 | WP_066094059.1 or WP_066097331.1 | -
L-threonine dehydrogenase | NAD+ + L-Threonine => L-2-Amino-3-oxobutanoate + H+ + NADH | cytosol | 1.1.1.103 | WP_078059739.1 | -

Subsystem: Glycine and Serine Metabolism